One subsystem of AGORA2 Streptococcus salivarius PS4, a genome-scale metabolic model of Streptococcus salivarius PS4, version 2.01: 11 reactions and 11 genes.

1. adenylsuccinate lyase, EC 4.3.2.2
   N6-(1,2-Dicarboxyethyl)-AMP <-> AMP + Fumarate  (cytosol)
   Genes: (WP_002888593.1 or PS4_RS05055) or (WP_002888593.1 or PS4_RS05055)

2. adenylosuccinate lyase, EC 4.3.2.2
   (S)-2-[5-Amino-1-(5-phospho-D-ribosyl)imidazole-4-carboxamido]succinate <-> 5-Amino-1-(5-Phospho-D-ribosyl)imidazole-4-carboxamide + Fumarate  (cytosol)
   Genes: (WP_002888593.1 or PS4_RS05055) or (WP_002888593.1 or PS4_RS05055)

3. Phosphoribosylaminoimidazolecarboxamide Formyltransferase, EC 2.1.2.3
   10-Formyltetrahydrofolate + 5-Amino-1-(5-Phospho-D-ribosyl)imidazole-4-carboxamide <-> 5-Formamido-1-(5-phospho-D-ribosyl)imidazole-4-carboxamide + 5,6,7,8-Tetrahydrofolate  (cytosol)
   Genes: 1157946.4.990_12.peg

4. IMP Cyclohydrolase, EC 2.1.2.3, 3.5.4.10
   Water + IMP <-> 5-Formamido-1-(5-phospho-D-ribosyl)imidazole-4-carboxamide  (cytosol)
   Genes: 1157946.4.990_12.peg

5. Glutamine Phosphoribosyldiphosphate Amidotransferase, EC 2.4.2.14
   L-glutamine + Water + 5-Phospho-alpha-D-ribose 1-diphosphate -> L-glutamate + Diphosphate + 5-Phospho-beta-D-ribosylamine  (cytosol)
   Genes: 1157946.4.993.peg

6. phosphoribosylglycinamide synthetase, EC 6.3.4.13
   ATP + Glycine + 5-Phospho-beta-D-ribosylamine -> ADP + N1-(5-Phospho-D-ribosyl)glycinamide + proton + hydrogenphosphate  (cytosol)
   Genes: 1157946.4.987.peg

7. phosphoribosylglycinamide formyltransferase, irreversible, EC 2.1.2.2
   10-Formyltetrahydrofolate + N1-(5-Phospho-D-ribosyl)glycinamide -> N2-Formyl-N1-(5-phospho-D-ribosyl)glycinamide + proton + 5,6,7,8-Tetrahydrofolate  (cytosol)
   Genes: 1157946.4.991_3.peg

8. Phosphoribosylformylglycinamidine Synthase, EC 6.3.5.3
   ATP + N2-Formyl-N1-(5-phospho-D-ribosyl)glycinamide + L-glutamine + Water -> ADP + 2-(Formamido)-N1-(5-phospho-D-ribosyl)acetamidine + L-glutamate + proton + hydrogenphosphate  (cytosol)
   Genes: 1157946.4.994_5_6.peg or 1157946.4.994_5_6.peg

9. phosphoribosylaminoimidazole synthase, EC 6.3.3.1
   ATP + 2-(Formamido)-N1-(5-phospho-D-ribosyl)acetamidine -> ADP + 5-amino-1-(5-phospho-D-ribosyl)imidazole + 2 proton + hydrogenphosphate  (cytosol)
   Genes: 1157946.4.992_8.peg

10. Phosphoribosylaminoimidazole carboxylase, EC 4.1.1.21
   5-amino-1-(5-phospho-D-ribosyl)imidazole + ATP + Bicarbonate -> 5-amino-1-(5-phospho-D-ribosyl)imidazole-4-carboxylate + ADP + proton + hydrogenphosphate  (cytosol)
   Genes: 1157946.4.985_9.peg or 1157946.4.986_22.peg

11. phosphoribosylaminoimidazolesuccinocarboxamide synthase, EC 6.3.2.6
   5-amino-1-(5-phospho-D-ribosyl)imidazole-4-carboxylate + L-aspartate + ATP -> (S)-2-[5-Amino-1-(5-phospho-D-ribosyl)imidazole-4-carboxamido]succinate + ADP + proton + hydrogenphosphate  (cytosol)
   Genes: 1157946.4.995_10.peg

Genes: WP_002888593.1, PS4_RS05055, 1157946.4.990_12.peg, 1157946.4.985_9.peg, 1157946.4.986_22.peg, 1157946.4.991_3.peg, 1157946.4.993.peg, 1157946.4.987.peg, 1157946.4.992_8.peg, 1157946.4.995_10.peg, 1157946.4.994_5_6.peg

Subsystem: Purine synthesis